One subsystem of SRR9220443.asm1 (Gibbons-Lab/2021_microbiome_course_data), a genome-scale metabolic model of an organism or community that the file does not name: 3 reactions.
The model file names no subsystems; reactions are grouped by the subsystem or pathway that their identifiers have in BiGG, VMH, KEGG or MetaCyc, so a group may be only a fragment of its pathway.

reaction | equation | compartment | EC | gene rule | PMID
Aminoacetaldehyde oxidation | Aminoacetaldehyde + H2O + Nicotinamide adenine dinucleotide <-> Glycine + 2 H+ + Nicotinamide adenine dinucleotide - reduced | cytosol | - | - | -
Metanesulfonate reductase  NADPH2 | Methanethiol + 3 H2O + 3 Nicotinamide adenine dinucleotide phosphate <-> 4 H+ + Methanesulfonate + 3 Nicotinamide adenine dinucleotide phosphate - reduced | cytosol | 1.8.2.2 | - | -
PAPSSH | 2 H+ + Adenosine 3',5'-bisphosphate + Sulfate <-> H2O + 3'-Phosphoadenylyl sulfate | cytosol | 3.6.2.2 | - | -

Subsystem: Sulfur metabolism